AGORA2 Staphylococcus epidermidis NIHLM018: Bile acid metabolism
Organism: Staphylococcus epidermidis NIHLM018
3 reactions and 7 genes.

- Glycodeoxycholic Acid + H2O => deoxycholic acid + Glycine + H+ in the extracellular space. Glycodeoxycholate hydrolysis by bile salt hydrolase (EC 3.5.1.24), encoded by HMPREF9979_RS11285 or aae [WP_001829380.1] or WP_002469034.1 or HMPREF9979_RS09590.
- 3alpha,7alpha,12alpha,24-Tetrahydroxy-5beta-cholestanoyl-CoA + NAD+ <=> 3alpha,7alpha,12alpha-trihydroxy-24-oxo-5beta-cholestan-26-oyl-CoA(4-) + H+ + NADH in the cytosol. rxn03289, encoded by HMPREF9979_RS07835 or EQW00_RS03020 [WP_002438397.1] or HMPREF9979_RS05410.
- H2O + Taurodeoxycholic acid => deoxycholic acid + Taurine in the extracellular space. Taurodeoxycholate hydrolysis by bile salt hydrolase (EC 3.5.1.24), encoded by aae [WP_001829380.1] or WP_002469034.1 or HMPREF9979_RS09590 or HMPREF9979_RS11285.